# Microbial metabolism in diverse environments - Sulfurospirillum diekertiae ACSTCE
KEGG pathway sult01120
Organism: Sulfurospirillum diekertiae ACSTCE (Prokaryotes > Bacteria > Campylobacterota > Sulfurospirillum)
Projected from a reference pathway through KEGG orthologs, so not all of it need apply to this organism.
Only part of this genome's gene assignments is listed here.
Class: Pathway map

## Pentose phosphate pathway, non-oxidative phase, fructose-6P => ribose-5P (module M00007, complete in this genome)
1. D-Fructose 6-phosphate + D-Glyceraldehyde 3-phosphate <=> D-Erythrose 4-phosphate + D-Xylulose 5-phosphate (R01067, EC 2.2.1.1). Catalysed by transketolase: tkt (FA592_04705).
2. D-Erythrose 4-phosphate + D-Fructose 6-phosphate <=> Sedoheptulose 7-phosphate + D-Glyceraldehyde 3-phosphate. Reaction R08575.
3. Sedoheptulose 7-phosphate + D-Glyceraldehyde 3-phosphate <=> D-Ribose 5-phosphate + D-Xylulose 5-phosphate (R01641, EC 2.2.1.1). Catalysed by transketolase: tkt.
4. D-Xylulose 5-phosphate <=> D-Ribulose 5-phosphate. D-Ribulose 5-phosphate <=> D-Xylulose 5-phosphate (R01529, EC 5.1.3.1). Catalysed by ribulose-phosphate 3-epimerase: rpe (FA592_02460).
5. D-Ribulose 5-phosphate <=> D-Ribose 5-phosphate. D-Ribose 5-phosphate <=> D-Ribulose 5-phosphate (R01056, EC 5.3.1.6). Catalysed by ribose 5-phosphate isomerase B: rpiB (FA592_11860).

## Dissimilatory nitrate reduction, nitrate => ammonia (module M00530, complete in this genome)
1. Nitrate => Nitrite. Nitrite + Acceptor + H2O <=> Nitrate + Reduced acceptor (R00798, EC 1.7.99.-). Catalysed by nitrate reductase (cytochrome): napA (FA592_11280). Alternatively: 2 Ferrocytochrome + Nitrate <=> 2 Ferricytochrome + Nitrite + H2O (R03071, EC 1.9.6.1). Catalysed by nitrate reductase (cytochrome): napA.
2. Nitrite <=> Ammonia. Ammonia + 2 H2O + 6 Ferricytochrome c <=> Nitrite + 6 Ferrocytochrome c + 6 H+ (R05712, EC 1.7.2.2). Catalysed by nitrite reductase (cytochrome c-552): nrfA (FA592_11155); cytochrome c nitrite reductase small subunit: nrfH (FA592_11150).

## Phosphate acetyltransferase-acetate kinase pathway, acetyl-CoA => acetate (module M00579, complete in this genome)
1. Acetyl-CoA <=> Acetyl phosphate. Acetyl-CoA + Orthophosphate <=> CoA + Acetyl phosphate (R00230, EC 2.3.1.8). Catalysed by phosphate acetyltransferase: pta (FA592_13605).
2. Acetyl phosphate <=> Acetate. ATP + Acetate <=> ADP + Acetyl phosphate (R00315, EC 2.7.2.1). Catalysed by acetate kinase: FA592_13610.

## Reductive citrate cycle (Arnon-Buchanan cycle) (module M00173, partly present)
1. Acetyl-CoA <=> Pyruvate. 2 Reduced ferredoxin + Acetyl-CoA + CO2 + 2 H+ <=> 2 Oxidized ferredoxin + Pyruvate + CoA (R01196, EC 1.2.7.1, 1.2.7.11). Catalysed by 2-oxoglutarate/2-oxoacid ferredoxin oxidoreductase subunit alpha: FA592_13365; pyruvate-ferredoxin/flavodoxin oxidoreductase: nifJ (FA592_04490). Alternatively: Pyruvate + CoA + Oxidized flavodoxin <=> Acetyl-CoA + CO2 + Reduced flavodoxin (R10866, EC 1.2.8.1). Catalysed by pyruvate-ferredoxin/flavodoxin oxidoreductase: nifJ.
2. Pyruvate <=> Phosphoenolpyruvate. ATP + Pyruvate + H2O <=> AMP + Phosphoenolpyruvate + Orthophosphate (R00199, EC 2.7.9.2). Catalysed by pyruvate, water dikinase: ppsA (FA592_00390).
3. Phosphoenolpyruvate <=> Oxaloacetate. Reaction R00345.
  Alternative to steps 2-3: Pyruvate <=> Oxaloacetate. ATP + Pyruvate + HCO3- <=> ADP + Orthophosphate + Oxaloacetate (R00344, EC 6.4.1.1). Catalysed by pyruvate carboxylase subunit A: FA592_04235; pyruvate carboxylase subunit B: FA592_10660.
4. Oxaloacetate <=> (S)-Malate. (S)-Malate + NAD+ <=> Oxaloacetate + NADH + H+ (R00342, EC 1.1.1.37). Catalysed by malate dehydrogenase: mdh (FA592_13345).
5. (S)-Malate <=> Fumarate. (S)-Malate <=> Fumarate + H2O (R01082, EC 4.2.1.2). Catalysed by fumarate hydratase subunit alpha: FA592_00745; fumarate hydratase subunit beta: FA592_00740; fumarate hydratase, class II: fumC (FA592_13460).
6. Fumarate <=> Succinate. Quinone + Succinate <=> Hydroquinone + Fumarate (R02164, EC 1.3.5.1). Catalysed by succinate dehydrogenase flavoprotein subunit: FA592_09560; succinate dehydrogenase iron-sulfur subunit: FA592_09565; succinate dehydrogenase subunit C: FA592_09555.
7. Succinate <=> Succinyl-CoA. ATP + Succinate + CoA <=> ADP + Orthophosphate + Succinyl-CoA (R00405, EC 6.2.1.5). Catalysed by succinyl-CoA synthetase alpha subunit: sucD (FA592_13355); succinyl-CoA synthetase beta subunit: sucC (FA592_13350).
8. Succinyl-CoA <=> 2-Oxoglutarate. 2 Reduced ferredoxin + Succinyl-CoA + CO2 + 2 H+ <=> 2 Oxidized ferredoxin + 2-Oxoglutarate + CoA (R01197, EC 1.2.7.11, 1.2.7.3). Catalysed by 2-oxoglutarate/2-oxoacid ferredoxin oxidoreductase subunit alpha: FA592_13365.
9. 2-Oxoglutarate <=> Isocitrate. Reaction R00267.
10. Isocitrate <=> cis-Aconitate. Isocitrate <=> cis-Aconitate + H2O (R01900, EC 4.2.1.3). Catalysed by aconitate hydratase 2 / 2-methylisocitrate dehydratase: acnB (FA592_00380).
11. cis-Aconitate <=> Citrate. Citrate <=> cis-Aconitate + H2O (R01325, EC 4.2.1.3). Catalysed by aconitate hydratase 2 / 2-methylisocitrate dehydratase: acnB.
12. Citrate <=> (3S)-Citryl-CoA. Reaction R01322.
13. (3S)-Citryl-CoA <=> Oxaloacetate + Acetyl-CoA. Reaction R00354.

## Reductive pentose phosphate cycle (Calvin cycle) (module M00165, partly present)
1. CO2 + D-Ribulose 1,5-bisphosphate <=> 3-Phospho-D-glycerate. Reaction R00024.
2. 3-Phospho-D-glycerate <=> 3-Phospho-D-glyceroyl phosphate. ATP + 3-Phospho-D-glycerate <=> ADP + 3-Phospho-D-glyceroyl phosphate (R01512, EC 2.7.2.3). Catalysed by phosphoglycerate kinase: FA592_09715.
3. 3-Phospho-D-glyceroyl phosphate <=> D-Glyceraldehyde 3-phosphate. D-Glyceraldehyde 3-phosphate + Orthophosphate + NAD+ <=> 3-Phospho-D-glyceroyl phosphate + NADH + H+ (R01061, EC 1.2.1.12). Catalysed by glyceraldehyde 3-phosphate dehydrogenase (phosphorylating): gap (FA592_09710).
4. D-Glyceraldehyde 3-phosphate <=> Glycerone phosphate (R01015, EC 5.3.1.1). Catalysed by triosephosphate isomerase (TIM): FA592_09720.
5. D-Glyceraldehyde 3-phosphate + Glycerone phosphate <=> D-Fructose 1,6-bisphosphate. D-Fructose 1,6-bisphosphate <=> Glycerone phosphate + D-Glyceraldehyde 3-phosphate (R01068, EC 4.1.2.13). Catalysed by fructose-bisphosphate aldolase, class II: fbaA (FA592_01020).
6. D-Fructose 1,6-bisphosphate <=> D-Fructose 6-phosphate. D-Fructose 1,6-bisphosphate + H2O <=> D-Fructose 6-phosphate + Orthophosphate (R00762, EC 3.1.3.11). Catalysed by fructose-1,6-bisphosphatase I: FA592_11080.
7. D-Fructose 6-phosphate + D-Glyceraldehyde 3-phosphate <=> D-Erythrose 4-phosphate + D-Xylulose 5-phosphate. Reaction R01067 (tkt), as in step 1 of module M00007.
8. D-Erythrose 4-phosphate + Glycerone phosphate <=> Sedoheptulose 1,7-bisphosphate. Sedoheptulose 1,7-bisphosphate <=> Glycerone phosphate + D-Erythrose 4-phosphate (R01829, EC 4.1.2.13). Catalysed by fructose-bisphosphate aldolase, class II: fbaA.
9. From the product of step 7: D-Erythrose 4-phosphate + D-Fructose 6-phosphate <=> Sedoheptulose 7-phosphate + D-Glyceraldehyde 3-phosphate. Reaction R08575.
10. From the product of step 8: Sedoheptulose 1,7-bisphosphate <=> Sedoheptulose 7-phosphate. Reaction R01845.
11. Sedoheptulose 7-phosphate + D-Glyceraldehyde 3-phosphate <=> D-Ribose 5-phosphate + D-Xylulose 5-phosphate. Reaction R01641 (tkt), as in step 3 of module M00007.
12. D-Ribose 5-phosphate <=> D-Ribulose 5-phosphate. Reaction R01056 (rpiB), as in step 5 of module M00007.
13. From the product of step 11: D-Xylulose 5-phosphate <=> D-Ribulose 5-phosphate. Reaction R01529 (rpe), as in step 4 of module M00007.
14. D-Ribulose 5-phosphate <=> D-Ribulose 1,5-bisphosphate. Reaction R01523.

## Pentose phosphate pathway (Pentose phosphate cycle) (module M00004, partly present)
1. beta-D-Glucose 6-phosphate <=> D-Glucono-1,5-lactone 6-phosphate. Reaction R02736 or R10907.
2. D-Glucono-1,5-lactone 6-phosphate <=> 6-Phospho-D-gluconate. Reaction R02035.
3. 6-Phospho-D-gluconate <=> D-Ribulose 5-phosphate. Reaction R01528 or R10221.
4. D-Ribulose 5-phosphate <=> D-Xylulose 5-phosphate. Reaction R01529 (rpe), as in step 4 of module M00007.
5. From the product of step 3: D-Ribulose 5-phosphate <=> D-Ribose 5-phosphate. Reaction R01056 (rpiB), as in step 5 of module M00007.
6. D-Ribose 5-phosphate + D-Xylulose 5-phosphate <=> Sedoheptulose 7-phosphate + D-Glyceraldehyde 3-phosphate. Reaction R01641 (tkt), as in step 3 of module M00007.
7. Sedoheptulose 7-phosphate + D-Glyceraldehyde 3-phosphate <=> D-Erythrose 4-phosphate + D-Fructose 6-phosphate. Reaction R08575.
8. D-Erythrose 4-phosphate + D-Xylulose 5-phosphate <=> D-Fructose 6-phosphate + D-Glyceraldehyde 3-phosphate. Reaction R01067 (tkt), as in step 1 of module M00007.
9. D-Fructose 6-phosphate <=> alpha-D-Glucose 6-phosphate. alpha-D-Glucose 6-phosphate <=> D-Fructose 6-phosphate (R13199, EC 5.3.1.9). Catalysed by glucose-6-phosphate isomerase: FA592_13230.
10. alpha-D-Glucose 6-phosphate <=> beta-D-Glucose 6-phosphate (R02739, EC 5.1.3.15, 5.3.1.9). Catalysed by glucose-6-phosphate 1-epimerase: FA592_13200; glucose-6-phosphate isomerase: FA592_13230.

## Methylcitrate cycle (module M00982, partly present)
1. Oxaloacetate + Propanoyl-CoA <=> 2-Methylcitrate. 2-Methylcitrate + CoA <=> Propanoyl-CoA + Oxaloacetate + H2O (R00931, EC 2.3.3.5). Catalysed by 2-methylcitrate synthase: prpC (FA592_02190).
2. 2-Methylcitrate <=> 2-Methyl-trans-aconitate. Reaction R11263.
3. 2-Methyl-trans-aconitate <=> (Z)-But-2-ene-1,2,3-tricarboxylate. Reaction R11264.
  Alternative to steps 2-3: 2-Methylcitrate <=> (Z)-But-2-ene-1,2,3-tricarboxylate. 2-Methylcitrate <=> (Z)-But-2-ene-1,2,3-tricarboxylate + H2O (R04424, EC 4.2.1.79). Catalysed by 2-methylcitrate dehydratase: prpD (FA592_02195).
4. (Z)-But-2-ene-1,2,3-tricarboxylate <=> (2S,3R)-3-Hydroxybutane-1,2,3-tricarboxylate. (2S,3R)-3-Hydroxybutane-1,2,3-tricarboxylate <=> (Z)-But-2-ene-1,2,3-tricarboxylate + H2O (R04425, EC 4.2.1.99). Catalysed by aconitate hydratase 2 / 2-methylisocitrate dehydratase: acnB.
5. (2S,3R)-3-Hydroxybutane-1,2,3-tricarboxylate <=> Succinate. (2S,3R)-3-Hydroxybutane-1,2,3-tricarboxylate <=> Pyruvate + Succinate (R00409, EC 4.1.3.30). Catalysed by methylisocitrate lyase: prpB (FA592_02185).
6. Succinate <=> Fumarate. Reaction R02164 (FA592_09560, FA592_09565, FA592_09555), as in step 6 of module M00173.
7. Fumarate <=> (S)-Malate. Reaction R01082 (FA592_00745, FA592_00740, fumC), as in step 5 of module M00173.
8. (S)-Malate <=> Oxaloacetate. Reaction R00342 (mdh), as in step 4 of module M00173. Alternatively: (S)-Malate + Quinone <=> Oxaloacetate + Hydroquinone (R00361, EC 1.1.5.4). Catalysed by malate dehydrogenase (quinone): FA592_10065.

## Further reactions
  Acetyl-CoA <=> Malonyl-CoA. ATP + Acetyl-CoA + HCO3- <=> ADP + Orthophosphate + Malonyl-CoA (R00742, EC 6.4.1.2). Catalysed by acetyl-CoA carboxylase, biotin carboxylase subunit: FA592_06710; acetyl-CoA carboxylase carboxyl transferase subunit alpha: accA (FA592_04010); acetyl-CoA carboxylase carboxyl transferase subunit beta: FA592_10255; acetyl-CoA carboxylase biotin carboxyl carrier protein: accB (FA592_06715).
  Oxaloacetate + Acetyl-CoA <=> Citrate. Citrate + CoA <=> Acetyl-CoA + H2O + Oxaloacetate (R00351, EC 2.3.3.1, 2.3.3.5). Catalysed by citrate synthase: FA592_06830; 2-methylcitrate synthase: prpC.
  2-Oxoglutarate <=> L-Glutamate. L-Glutamate + NADP+ + H2O <=> 2-Oxoglutarate + Ammonia + NADPH + H+ (R00248, EC 1.4.1.13, 1.4.1.4). Catalysed by glutamate dehydrogenase (NADP+): gdhA (FA592_06685); glutamate synthase (NADPH) large chain: gltB (FA592_10240).
  Glycine <=> L-Serine. 5,10-Methylenetetrahydrofolate + Glycine + H2O <=> Tetrahydrofolate + L-Serine (R00945, EC 2.1.2.1). Catalysed by glycine hydroxymethyltransferase: FA592_10510, FA592_11710.
  2-Phospho-D-glycerate <=> Phosphoenolpyruvate. 2-Phospho-D-glycerate <=> Phosphoenolpyruvate + H2O (R00658, EC 4.2.1.11). Catalysed by enolase 1/2/3: eno (FA592_06845).
  Acetate <=> Acetyl-CoA. ATP + Acetate + CoA <=> AMP + Diphosphate + Acetyl-CoA (R00235, EC 6.2.1.1). Catalysed by acetyl-CoA synthetase: acs (FA592_02285).
  CO2 <=> CO. CO + H2O + 2 Oxidized ferredoxin <=> CO2 + 2 Reduced ferredoxin + 2 H+ (R07157, EC 1.2.7.4). Catalysed by anaerobic carbon-monoxide dehydrogenase iron sulfur subunit: FA592_03285; anaerobic carbon-monoxide dehydrogenase catalytic subunit: cooS (FA592_03290).
  10-Formyltetrahydrofolate <=> 5,10-Methenyltetrahydrofolate. 5,10-Methenyltetrahydrofolate + H2O <=> 10-Formyltetrahydrofolate + H+ (R01655, EC 3.5.4.9). Catalysed by methylenetetrahydrofolate dehydrogenase (NADP+) / methenyltetrahydrofolate cyclohydrolase: folD (FA592_11875).
  5,10-Methenyltetrahydrofolate <=> 5,10-Methylenetetrahydrofolate. 5,10-Methylenetetrahydrofolate + NADP+ <=> 5,10-Methenyltetrahydrofolate + NADPH (R01220, EC 1.5.1.5). Catalysed by methylenetetrahydrofolate dehydrogenase (NADP+) / methenyltetrahydrofolate cyclohydrolase: folD.
  (2R)-3-Sulfolactate <=> 3-Sulfopyruvate. (2R)-3-Sulfolactate + NAD+ <=> 3-Sulfopyruvate + NADH + H+ (R07136, EC 1.1.1.37). Catalysed by malate dehydrogenase: mdh.
  L-Aspartate <=> 4-Phospho-L-aspartate. ATP + L-Aspartate <=> ADP + 4-Phospho-L-aspartate (R00480, EC 2.7.2.4). Catalysed by aspartate kinase: FA592_01205.
  4-Phospho-L-aspartate <=> L-Aspartate 4-semialdehyde. L-Aspartate 4-semialdehyde + Orthophosphate + NADP+ <=> 4-Phospho-L-aspartate + NADPH + H+ (R02291, EC 1.2.1.11). Catalysed by aspartate-semialdehyde dehydrogenase: FA592_08930.
  Oxaloacetate <=> Phosphoenolpyruvate. ATP + Oxaloacetate <=> ADP + Phosphoenolpyruvate + CO2 (R00341, EC 4.1.1.49). Catalysed by phosphoenolpyruvate carboxykinase (ATP): pckA (FA592_10665).
  (S)-Malate <=> Pyruvate + CO2. (S)-Malate + NADP+ <=> Pyruvate + CO2 + NADPH + H+ (R00216, EC 1.1.1.40). Catalysed by malate dehydrogenase (oxaloacetate-decarboxylating)(NADP+): FA592_06695.
  Sulfate <=> Adenylyl sulfate. ATP + Sulfate <=> Diphosphate + Adenylyl sulfate (R00529, EC 2.7.7.4). Catalysed by sulfate adenylyltransferase subunit 1: FA592_06595; sulfate adenylyltransferase subunit 2: FA592_06590; sulfate adenylyltransferase: FA592_03405.
  Acetaldehyde <=> Acetate. Acetaldehyde + NAD+ + H2O <=> Acetate + NADH + H+ (R00710, EC 1.2.1.3). Catalysed by aldehyde dehydrogenase (NAD+): FA592_08015.
  Acetaldehyde <=> Acetate. Acetaldehyde + NADP+ + H2O <=> Acetate + NADPH + H+ (R00711, EC 1.2.1.-). Catalysed by aldehyde dehydrogenase: FA592_06325.
  Acetylene <=> Ethylene. Acetylene + Reduced ferredoxin + 2 H+ + ATP + H2O <=> Ethylene + Oxidized ferredoxin + ADP + Orthophosphate (R05496, EC 1.18.6.1). Catalysed by nitrogenase delta subunit: anfG (FA592_00645); nitrogenase molybdenum-iron protein alpha chain: anfD (FA592_00650); nitrogenase iron protein NifH: nifH (FA592_12640); nitrogenase molybdenum-iron protein beta chain: anfK (FA592_00640), nifK (FA592_12655).
  Glycolate <=> Glyoxylate. Glycolate + Oxygen <=> Glyoxylate + Hydrogen peroxide (R00475, EC 1.1.3.15). Catalysed by glycolate dehydrogenase FAD-linked subunit: FA592_02375; glycolate dehydrogenase iron-sulfur subunit: FA592_09515.
  Glycolate <=> Glyoxylate. Glycolate + Acceptor <=> Glyoxylate + Reduced acceptor (R00476, EC 1.1.99.14). Catalysed by glycolate dehydrogenase FAD-linked subunit: FA592_02375; glycolate dehydrogenase iron-sulfur subunit: FA592_09515.
  Pyruvate <=> Phosphoenolpyruvate. ATP + Pyruvate <=> ADP + Phosphoenolpyruvate (R00200, EC 2.7.1.40). Catalysed by pyruvate kinase: pyk (FA592_10100).
  L-Glutamate <=> L-Glutamine. 2 L-Glutamate + NADP+ <=> L-Glutamine + 2-Oxoglutarate + NADPH + H+ (R00114, EC 1.4.1.13). Catalysed by glutamate synthase (NADPH) large chain: gltB.
  (S)-4-Amino-5-oxopentanoate <=> 5-Aminolevulinate. 5-Aminolevulinate <=> (S)-4-Amino-5-oxopentanoate (R02272, EC 5.4.3.8). Catalysed by glutamate-1-semialdehyde 2,1-aminomutase: hemL (FA592_11885).
  5-Aminolevulinate <=> Porphobilinogen. 2 5-Aminolevulinate <=> Porphobilinogen + 2 H2O (R00036, EC 4.2.1.24). Catalysed by porphobilinogen synthase: hemB (FA592_09495).
  Porphobilinogen <=> Hydroxymethylbilane. 4 Porphobilinogen + H2O <=> Hydroxymethylbilane + 4 Ammonia (R00084, EC 2.5.1.61). Catalysed by hydroxymethylbilane synthase: hemC (FA592_00935).
  Hydroxymethylbilane <=> Uroporphyrinogen III. Hydroxymethylbilane <=> Uroporphyrinogen III + H2O (R03165, EC 4.2.1.75). Catalysed by uroporphyrinogen III methyltransferase / synthase: cobA (FA592_00240).
  Uroporphyrinogen III <=> Precorrin 2. 2 S-Adenosyl-L-methionine + Uroporphyrinogen III <=> 2 S-Adenosyl-L-homocysteine + Precorrin 2 (R03194, EC 2.1.1.107). Catalysed by uroporphyrin-III C-methyltransferase / precorrin-2 dehydrogenase / sirohydrochlorin ferrochelatase: cobA (FA592_06620); uroporphyrinogen III methyltransferase / synthase: cobA.
  Precorrin 2 <=> Sirohydrochlorin. Precorrin 2 + NAD+ <=> Sirohydrochlorin + NADH + H+ (R03947, EC 1.3.1.76). Catalysed by uroporphyrin-III C-methyltransferase / precorrin-2 dehydrogenase / sirohydrochlorin ferrochelatase: cobA.
  3-Phospho-D-glycerate <=> 3-Phosphonooxypyruvate. 3-Phospho-D-glycerate + NAD+ <=> 3-Phosphonooxypyruvate + NADH + H+ (R01513, EC 1.1.1.95). Catalysed by D-3-phosphoglycerate dehydrogenase / 2-oxoglutarate reductase: FA592_10710.
  D-Fructose 6-phosphate <=> D-Erythrose 4-phosphate. D-Fructose 6-phosphate + Orthophosphate <=> Acetyl phosphate + D-Erythrose 4-phosphate + H2O (R00761, EC 4.1.2.22). Catalysed by xylulose-5-phosphate/fructose-6-phosphate phosphoketolase: FA592_09045.
  D-Ribose 5-phosphate <=> 5-Phospho-alpha-D-ribose 1-diphosphate. ATP + D-Ribose 5-phosphate <=> AMP + 5-Phospho-alpha-D-ribose 1-diphosphate (R01049, EC 2.7.6.1). Catalysed by ribose-phosphate pyrophosphokinase: FA592_08880.
  L-Serine <=> O-Acetyl-L-serine. L-Serine + Acetyl-CoA <=> O-Acetyl-L-serine + CoA (R00586, EC 2.3.1.30). Catalysed by serine O-acetyltransferase: cysE (FA592_00655).
  Hydrogen sulfide + O-Acetyl-L-serine <=> Acetate + L-Cysteine. O-Acetyl-L-serine + Hydrogen sulfide <=> L-Cysteine + Acetate (R00897, EC 2.5.1.47). Catalysed by cysteine synthase: cysK (FA592_00985).
  L-Serine <=> 5,10-Methylenetetrahydromethanopterin. L-Serine + 5,6,7,8-Tetrahydromethanopterin <=> 5,10-Methylenetetrahydromethanopterin + Glycine + H2O (R09099, EC 2.1.2.1). Catalysed by glycine hydroxymethyltransferase: FA592_10510, FA592_11710.
  2-Phospho-D-glycerate <=> 3-Phospho-D-glycerate (R01518, EC 5.4.2.12). Catalysed by 2,3-bisphosphoglycerate-independent phosphoglycerate mutase: FA592_04030.
  alpha-D-Glucose 6-phosphate <=> beta-D-Fructose 6-phosphate (R02740, EC 5.3.1.9). Catalysed by glucose-6-phosphate isomerase: FA592_13230.
  4-Hydroxybenzoate <=> Phenol. 4-Hydroxybenzoate <=> Phenol + CO2 (R01238, EC 4.1.1.61). Catalysed by flavin prenyltransferase: FA592_00680.
  Formate <=> CO2. Formate + NAD+ <=> H+ + CO2 + NADH (R00519, EC 1.17.1.9). Catalysed by formate dehydrogenase major subunit: FA592_05560, FA592_05715, FA592_07410; formate dehydrogenase iron-sulfur subunit: FA592_05555, FA592_05710; formate dehydrogenase subunit gamma: FA592_05550.
  Urea <=> HCO3- + Ammonia. Urea + 2 H2O <=> HCO3- + 2 Ammonia (R13420, EC 3.5.1.5). Catalysed by urease subunit alpha: ureC (FA592_05290); urease subunit gamma/beta: FA592_05295.
  Ammonia <=> L-Glutamine. ATP + L-Glutamate + Ammonia <=> ADP + Orthophosphate + L-Glutamine (R00253, EC 6.3.1.2). Catalysed by glutamine synthetase: glnA (FA592_02745).
  Nitrogen <=> Ammonia. 16 ATP + Nitrogen + 8 Reduced ferredoxin + 8 H+ + 16 H2O <=> 16 Orthophosphate + 16 ADP + 8 Oxidized ferredoxin + 2 Ammonia + Hydrogen (R05185, EC 1.18.6.1). Catalysed by nitrogenase delta subunit: anfG; nitrogenase molybdenum-iron protein alpha chain: anfD; nitrogenase iron protein NifH: nifH; nitrogenase molybdenum-iron protein beta chain: anfK, nifK.
  Thiosulfate <=> Tetrathionate. Tetrathionate + 2 e- <=> 2 Thiosulfate (R10150). Catalysed by tetrathionate reductase subunit A: ttrA (FA592_04175); tetrathionate reductase subunit B: FA592_04185; tetrathionate reductase subunit C: nrfD (FA592_04180).
  D-Glucose 1-phosphate <=> UDP-glucose. UTP + D-Glucose 1-phosphate <=> Diphosphate + UDP-glucose (R00289, EC 2.7.7.9). Catalysed by UTP--glucose-1-phosphate uridylyltransferase: galU (FA592_07455).
  O-Phospho-L-serine <=> L-Serine. O-Phospho-L-serine + H2O <=> L-Serine + Orthophosphate (R00582, EC 3.1.3.3). Catalysed by phosphoserine phosphatase: serB (FA592_08285).
  D-Fructose 1-phosphate <=> Glycerone phosphate. D-Fructose 1-phosphate <=> Glycerone phosphate + D-Glyceraldehyde (R02568, EC 4.1.2.13). Catalysed by fructose-bisphosphate aldolase, class II: fbaA.
  D-Glucose 1-phosphate <=> alpha-D-Glucose 6-phosphate (R00959, EC 5.4.2.2). Catalysed by phosphomannomutase / phosphoglucomutase: FA592_03840.
  Benzoyl phosphate <=> Benzoate. Benzoyl phosphate + H2O <=> Benzoate + Orthophosphate (R01421, EC 3.6.1.7). Catalysed by acylphosphatase: FA592_13595.
  O-Phospho-L-homoserine <=> L-Threonine. O-Phospho-L-homoserine + H2O <=> L-Threonine + Orthophosphate (R01466, EC 4.2.3.1). Catalysed by threonine synthase: FA592_01085.
  L-Homoserine <=> L-Aspartate 4-semialdehyde. L-Homoserine + NAD+ <=> L-Aspartate 4-semialdehyde + NADH + H+ (R01773, EC 1.1.1.3). Catalysed by homoserine dehydrogenase: FA592_08100.
  L-Homoserine <=> L-Aspartate 4-semialdehyde. L-Homoserine + NADP+ <=> L-Aspartate 4-semialdehyde + NADPH + H+ (R01775, EC 1.1.1.3). Catalysed by homoserine dehydrogenase: FA592_08100.
  L-Homoserine <=> O-Succinyl-L-homoserine. Succinyl-CoA + L-Homoserine <=> CoA + O-Succinyl-L-homoserine (R01777, EC 2.3.1.46). Catalysed by homoserine O-acetyltransferase/O-succinyltransferase: FA592_10015.
  (S)-Lactate <=> Pyruvate. (S)-Lactate + NAD+ <=> Pyruvate + NADH + H+ (R00703, EC 1.1.1.27). Catalysed by L-lactate dehydrogenase: FA592_09040.
  N-Succinyl-LL-2,6-diaminoheptanedioate <=> LL-2,6-Diaminoheptanedioate. N-Succinyl-LL-2,6-diaminoheptanedioate + H2O <=> Succinate + LL-2,6-Diaminoheptanedioate (R02734, EC 3.5.1.18). Catalysed by succinyl-diaminopimelate desuccinylase: dapE (FA592_10055).
  LL-2,6-Diaminoheptanedioate <=> meso-2,6-Diaminoheptanedioate (R02735, EC 5.1.1.7). Catalysed by diaminopimelate epimerase: FA592_07605.
  meso-2,6-Diaminoheptanedioate <=> L-Lysine. meso-2,6-Diaminoheptanedioate <=> L-Lysine + CO2 (R00451, EC 4.1.1.20). Catalysed by diaminopimelate decarboxylase: lysA (FA592_08315).
  D-Allose 6-phosphate <=> D-Allulose 6-phosphate (R09030, EC 5.3.1.6). Catalysed by ribose 5-phosphate isomerase B: rpiB.
  N-Succinyl-LL-2,6-diaminoheptanedioate <=> N-Succinyl-2-L-amino-6-oxoheptanedioate. N-Succinyl-LL-2,6-diaminoheptanedioate + 2-Oxoglutarate <=> N-Succinyl-2-L-amino-6-oxoheptanedioate + L-Glutamate (R04475, EC 2.6.1.17). Catalysed by acetylornithine/N-succinyldiaminopimelate aminotransferase: FA592_12040.
  Chloroacetaldehyde <=> Chloroacetic acid. Chloroacetaldehyde + NAD+ + H2O <=> Chloroacetic acid + NADH + H+ (R05286, EC 1.2.1.3). Catalysed by aldehyde dehydrogenase (NAD+): FA592_08015.
  trans-3-Chloroallyl aldehyde <=> trans-3-Chloroacrylic acid. trans-3-Chloroallyl aldehyde + H2O <=> trans-3-Chloroacrylic acid + 2 H+ (R05237, EC 1.2.1.3). Catalysed by aldehyde dehydrogenase (NAD+): FA592_08015.
  cis-3-Chloroallyl aldehyde <=> cis-3-Chloroacrylic acid. cis-3-Chloroallyl aldehyde + H2O <=> cis-3-Chloroacrylic acid + 2 H+ (R05238, EC 1.2.1.3). Catalysed by aldehyde dehydrogenase (NAD+): FA592_08015.
  Tetrachloroethene <=> Trichloroethene. Tetrachloroethene + 2 H+ <=> Trichloroethene + Hydrochloric acid (R05499, EC 1.21.99.5). Catalysed by tetrachloroethene reductive dehalogenase: FA592_00015, FA592_00070, FA592_13750; tetrachloroethene reductive dehalogenase membrane anchor: FA592_00020, FA592_00075, FA592_13755.
  Trichloroethene <=> trans-1,2-Dichloroethene. Trichloroethene + 2 H+ <=> trans-1,2-Dichloroethene + Hydrochloric acid (R05500, EC 1.21.99.5). Catalysed by tetrachloroethene reductive dehalogenase: FA592_00015, FA592_00070, FA592_13750; tetrachloroethene reductive dehalogenase membrane anchor: FA592_00020, FA592_00075, FA592_13755.
  Trichloroethene <=> cis-1,2-Dichloroethene. Trichloroethene + 2 H+ <=> cis-1,2-Dichloroethene + Hydrochloric acid (R05501, EC 1.21.99.5). Catalysed by tetrachloroethene reductive dehalogenase: FA592_00015, FA592_00070, FA592_13750; tetrachloroethene reductive dehalogenase membrane anchor: FA592_00020, FA592_00075, FA592_13755.
  Urea-1-carboxylate <=> CO2. Urea-1-carboxylate + H2O <=> 2 CO2 + 2 Ammonia (R00005, EC 3.5.1.54). Catalysed by allophanate hydrolase: atzF (FA592_05950).
  2,4-Diamino-6-nitrotoluene <=> 2,4-Diamino-6-hydroxylaminotoluene (R08034, EC 1.2.7.4). Catalysed by anaerobic carbon-monoxide dehydrogenase iron sulfur subunit: FA592_03285; anaerobic carbon-monoxide dehydrogenase catalytic subunit: cooS.
  4-Nitrobenzoate <=> 4-Hydroxylaminobenzoate. 4-Nitrobenzoate + 2 NADPH + 2 H+ <=> 4-Hydroxylaminobenzoate + 2 NADP+ + H2O (R13557, EC 1.7.1.-). Catalysed by 4-nitrobenzoate reductase: FA592_06490.
  Guanidine <=> Carboxyguanidine. ATP + Guanidine + HCO3- <=> ADP + Orthophosphate + Carboxyguanidine (R13626, EC 6.3.4.26). Catalysed by urea/guanidine carboxylase: uca (FA592_05960).

## Modules complete in this genome
  Pentose phosphate pathway, non-oxidative phase, fructose-6P => ribose-5P (M00007)
  Dissimilatory nitrate reduction, nitrate => ammonia (M00530)
  Phosphate acetyltransferase-acetate kinase pathway, acetyl-CoA => acetate (M00579)
  Nitrogen fixation, nitrogen => ammonia (M00175)

## Related pathways
  Glycolysis / Gluconeogenesis; Citrate cycle (TCA cycle); Pentose phosphate pathway; Fructose and mannose metabolism; Purine metabolism; Glycine, serine and threonine metabolism; Lysine biosynthesis; Lysine degradation; Tyrosine metabolism; Phenylalanine metabolism; Benzoate degradation; Inositol phosphate metabolism; Pyruvate metabolism; Chloroalkane and chloroalkene degradation; Aminobenzoate degradation; Glyoxylate and dicarboxylate metabolism; Nitrotoluene degradation; Methane metabolism; Carbon fixation by Calvin cycle; Other carbon fixation pathways; Vitamin B6 metabolism; Nicotinate and nicotinamide metabolism; Atrazine degradation; Nitrogen metabolism; Sulfur metabolism
